GCA_900200035.1 (dienerlab/2026_strain_course): benzoyl-CoA degradation III (anaerobic)
Organism: an organism or community that the file does not name
4 reactions and 14 genes.

- NAD + 2-Hydroxycyclohexane-1-carboxyl-CoA ⇌ H+ + NADH + 2-Oxocyclohexane-1-carbonyl-CoA in the cytosol. rxn03864 (EC 1.1.1.-), encoded by FZTC01000012_1_53 or FZTC01000015_1_469 or FZTC01000019_1_224 or FZTC01000019_1_308 or FZTC01000019_1_661 or FZTC01000019_1_668 or FZTC01000034_1_28.
- H2O + 2-Oxocyclohexane-1-carbonyl-CoA → 2 H+ + Pimeloyl-CoA in the cytosol. rxn03871 (EC 3.1.2.-), encoded by FZTC01000022_1_181.
- CoA + 3-Ketopimelyl-CoA ⇌ Acetyl-CoA + Glutaryl-CoA in the cytosol. dicarboxylate 3oxoacyl-coa thiolase (c7:0) (EC 2.3.1.-), encoded by FZTC01000007_1_82 or FZTC01000019_1_107 or FZTC01000019_1_573 or FZTC01000023_1_88.
- H2O + 6-Carboxyhex-2-enoyl-CoA ⇌ 3-Hydroxypimelyl-CoA in the cytosol. dicarboxylate enoyl-coa hydratase (c7:0) (EC 4.2.1.-), encoded by FZTC01000007_1_83 or FZTC01000022_1_258.